A KEGG organism pathway
Organism: Bradyrhizobium canariense (Prokaryotes > Bacteria > Alphaproteobacteria > Bradyrhizobium) (part 8 of 10)
The steps and any description are KEGG's general ones. This genome's genes are matched to them by orthology.

## Further reactions
Itaconate <=> Itaconyl-CoA. ATP + Itaconate + CoA <=> ADP + Orthophosphate + Itaconyl-CoA (R02404, EC 6.2.1.5). Catalysed by succinyl-CoA synthetase alpha subunit: sucD; succinyl-CoA synthetase beta subunit: sucC.
Itaconate <=> Itaconyl-CoA. Succinyl-CoA + Itaconate <=> Succinate + Itaconyl-CoA (R02407, EC 2.8.3.-). Catalysed by itaconate CoA-transferase: BcanWSM471_31800, BcanWSM471_32365.
D-Ribulose 5-phosphate <=> D-Ribulose. ATP + D-Ribulose <=> ADP + D-Ribulose 5-phosphate (R01526, EC 2.7.1.47). Catalysed by D-ribulokinase: BcanWSM471_15415.
GTP <=> GMP. GTP + H2O <=> GMP + Diphosphate (R00426, EC 3.6.1.9). Catalysed by nucleoside triphosphate diphosphatase: mazG.
GTP <=> Guanosine 3'-diphosphate 5'-triphosphate. ATP + GTP <=> AMP + Guanosine 3'-diphosphate 5'-triphosphate (R00429, EC 2.7.6.5). Catalysed by GTP diphosphokinase / guanosine-3',5'-bis(diphosphate) 3'-diphosphatase: BcanWSM471_22575.
Guanosine 3'-diphosphate 5'-triphosphate <=> Guanosine 3',5'-bis(diphosphate). Guanosine 3'-diphosphate 5'-triphosphate + H2O <=> Guanosine 3',5'-bis(diphosphate) + Orthophosphate (R03409, EC 3.6.1.11, 3.6.1.40). Catalysed by exopolyphosphatase / guanosine-5'-triphosphate,3'-diphosphate pyrophosphatase: BcanWSM471_17210, ppx (BcanWSM471_17915).
Guanosine 3',5'-bis(diphosphate) <=> GDP. Guanosine 3',5'-bis(diphosphate) + H2O <=> GDP + Diphosphate (R00336, EC 3.1.7.2). Catalysed by GTP diphosphokinase / guanosine-3',5'-bis(diphosphate) 3'-diphosphatase: BcanWSM471_22575.
GDP <=> GTP. GTP + Pyruvate <=> GDP + Phosphoenolpyruvate (R00430, EC 2.7.1.40). Catalysed by pyruvate kinase: pyk.
GTP <=> 3',5'-Cyclic GMP. GTP <=> 3',5'-Cyclic GMP + Diphosphate (R00434, EC 4.6.1.1). Catalysed by adenylate cyclase: BcanWSM471_05340, BcanWSM471_09470, BcanWSM471_09480, BcanWSM471_09825, BcanWSM471_12350, BcanWSM471_22475, BcanWSM471_25015, BcanWSM471_31850, BcanWSM471_33205, BcanWSM471_33520.
Guanine <=> GMP. GMP + Diphosphate <=> Guanine + 5-Phospho-alpha-D-ribose 1-diphosphate (R01229, EC 2.4.2.22). Catalysed by xanthine phosphoribosyltransferase: gpt (BcanWSM471_24820).
Xanthine <=> Xanthosine 5'-phosphate. Xanthosine 5'-phosphate + Diphosphate <=> Xanthine + 5-Phospho-alpha-D-ribose 1-diphosphate (R02142, EC 2.4.2.22). Catalysed by xanthine phosphoribosyltransferase: gpt.
Xanthosine 5'-phosphate <=> Xanthosine. Xanthosine 5'-phosphate + H2O <=> Xanthosine + Orthophosphate (R02719, EC 3.1.3.5). Catalysed by 5'-nucleotidase: BcanWSM471_12450; 5'/3'-nucleotidase: surE.
dGTP <=> dGMP. dGTP + H2O <=> dGMP + Diphosphate (R01855, EC 3.6.1.-). Catalysed by XTP/dITP diphosphohydrolase: rdgB (BcanWSM471_01005).
dGTP <=> Deoxyguanosine. dGTP + H2O <=> Deoxyguanosine + Triphosphate (R01856, EC 3.1.5.1). Catalysed by dGTPase: BcanWSM471_21290.
Deoxyguanosine <=> dGMP. dGMP + H2O <=> Deoxyguanosine + Orthophosphate (R01968, EC 3.1.3.5, 3.1.3.89). Catalysed by 5'-nucleotidase: BcanWSM471_12450; 5'/3'-nucleotidase: surE; 5'-nucleotidase: BcanWSM471_11860.
Dihydrofolate <=> Folate. Dihydrofolate + NAD+ <=> Folate + NADH + H+ (R02235, EC 1.5.1.3). Catalysed by dihydrofolate reductase: BcanWSM471_28530.
Folate <=> Tetrahydrofolate. Tetrahydrofolate + 2 NAD+ <=> Folate + 2 NADH + 2 H+ (R00937, EC 1.5.1.3). Catalysed by dihydrofolate reductase: BcanWSM471_28530.
Tetrahydrofolate <=> 10-Formyltetrahydrofolate. 10-Formyltetrahydrofolate + H2O <=> Formate + Tetrahydrofolate (R00944, EC 3.5.1.10). Catalysed by formyltetrahydrofolate deformylase: purU (BcanWSM471_08175), purU (BcanWSM471_26420).
Folinic acid <=> 5,10-Methenyltetrahydrofolate. ATP + Folinic acid + H+ <=> ADP + Orthophosphate + 5,10-Methenyltetrahydrofolate (R02301, EC 6.3.3.2). Catalysed by 5-formyltetrahydrofolate cyclo-ligase: BcanWSM471_06450.
Tetrahydrofolate <=> 10-Formyltetrahydrofolate. L-Methionyl-tRNA + 10-Formyltetrahydrofolate <=> Tetrahydrofolate + N-Formylmethionyl-tRNA (R03940, EC 2.1.2.9). Catalysed by methionyl-tRNA formyltransferase: fmt (BcanWSM471_03495), BcanWSM471_20955.
Tetrahydrofolate <=> 5,10-Methenyltetrahydrofolate. 5'-Phosphoribosylglycinamide + 5,10-Methenyltetrahydrofolate + H2O <=> 5'-Phosphoribosyl-N-formylglycinamide + Tetrahydrofolate (R04326, EC 2.1.2.2). Catalysed by phosphoribosylglycinamide formyltransferase 1: purN.
Folate <=> Tetrahydrofolate. Tetrahydrofolate + 2 NADP+ <=> Folate + 2 NADPH + 2 H+ (R00940, EC 1.5.1.3). Catalysed by dihydrofolate reductase: BcanWSM471_28530.
Dihydrofolate <=> Folate. Dihydrofolate + NADP+ <=> Folate + NADPH + H+ (R02236, EC 1.5.1.3). Catalysed by dihydrofolate reductase: BcanWSM471_28530.
L-Methionine <=> Methanethiol. O-Acetyl-L-homoserine + Methanethiol <=> L-Methionine + Acetate (R00651, EC 2.5.1.49). Catalysed by O-acetylhomoserine (thiol)-lyase: BcanWSM471_02695, BcanWSM471_22185, BcanWSM471_34855.
Thiosulfate <=> Sulfite. Thiosulfate + Cyanide ion <=> Sulfite + Thiocyanate (R01931, EC 2.8.1.1). Catalysed by thiosulfate/3-mercaptopyruvate sulfurtransferase: BcanWSM471_11880, BcanWSM471_25455, sseA.
Sulfite <=> Sulfate. Sulfite + H2O + 2 Ferricytochrome c <=> Sulfate + 2 Ferrocytochrome c + 2 H+ (R00528, EC 1.8.2.1). Catalysed by sulfite dehydrogenase (cytochrome) subunit B: BcanWSM471_31860; sulfite dehydrogenase (cytochrome) subunit A: BcanWSM471_31855.
AMP <=> Adenine. AMP + H2O <=> Adenine + D-Ribose 5-phosphate (R00182, EC 3.2.2.4). Catalysed by AMP nucleosidase: BcanWSM471_05400.
Adenosine <=> Adenine. Adenosine + Orthophosphate <=> Adenine + alpha-D-Ribose 1-phosphate (R01561, EC 2.4.2.1). Catalysed by purine-nucleoside/S-methyl-5'-thioadenosine phosphorylase / adenosine deaminase: pgeF.
AMP <=> Adenine. AMP + Diphosphate <=> Adenine + 5-Phospho-alpha-D-ribose 1-diphosphate (R00190, EC 2.4.2.7). Catalysed by adenine phosphoribosyltransferase: BcanWSM471_11535.
ATP <=> AMP. ATP + H2O <=> AMP + Diphosphate (R00087, EC 3.6.1.9). Catalysed by nucleoside triphosphate diphosphatase: mazG.
ATP <=> 3',5'-Cyclic AMP. ATP <=> 3',5'-Cyclic AMP + Diphosphate (R00089, EC 4.6.1.1). Catalysed by adenylate cyclase: BcanWSM471_05340, BcanWSM471_09470, BcanWSM471_09480, BcanWSM471_09825, BcanWSM471_12350, BcanWSM471_22475, BcanWSM471_25015, BcanWSM471_31850, BcanWSM471_33205, BcanWSM471_33520.
3',5'-Cyclic AMP <=> AMP. 3',5'-Cyclic AMP + H2O <=> AMP (R00191, EC 3.1.4.53). Catalysed by 3',5'-cyclic-AMP phosphodiesterase: BcanWSM471_18005.
dATP <=> dADP. dATP + Pyruvate <=> dADP + Phosphoenolpyruvate (R01138, EC 2.7.1.40). Catalysed by pyruvate kinase: pyk.
dADP <=> dAMP. ATP + dAMP <=> ADP + dADP (R01547, EC 2.7.4.3). Catalysed by adenylate kinase: BcanWSM471_23805.
dAMP <=> Deoxyadenosine. dAMP + H2O <=> Deoxyadenosine + Orthophosphate (R02088, EC 3.1.3.5, 3.1.3.89). Catalysed by 5'-nucleotidase: BcanWSM471_12450; 5'/3'-nucleotidase: surE; 5'-nucleotidase: BcanWSM471_11860.
Methanesulfonic acid <=> Sulfite. Methanesulfonic acid + Reduced FMN + Oxygen <=> FMN + Sulfite + H2O + Formaldehyde (R10206, EC 1.14.14.34, 1.14.14.5). Catalysed by alkanesulfonate monooxygenase: BcanWSM471_09355.
Methanethiol <=> Dimethyl sulfide. S-Adenosyl-L-methionine + Methanethiol <=> S-Adenosyl-L-homocysteine + Dimethyl sulfide (R11546, EC 2.1.1.334). Catalysed by methanethiol S-methyltransferase: BcanWSM471_05235, BcanWSM471_25480.
L-Methionine <=> Methanethiol. L-Methionine + H2O <=> Methanethiol + Ammonia + 2-Oxobutanoate (R00654, EC 4.4.1.11). Catalysed by methionine-gamma-lyase: BcanWSM471_26215.
Cob(II)yrinate a,c diamide <=> Cob(I)yrinate a,c diamide. 2 Cob(II)yrinate a,c diamide + Reduced FMN <=> 2 Cob(I)yrinate a,c diamide + FMN + 2 H+ (R05218, EC 1.16.8.-). Catalysed by cob(II)yrinic acid a,c-diamide reductase: BcanWSM471_32035.
Cob(I)yrinate a,c diamide <=> Adenosyl cobyrinate a,c diamide. Cob(I)yrinate a,c diamide + ATP <=> Adenosyl cobyrinate a,c diamide + Triphosphate (R05220, EC 2.5.1.17). Catalysed by cob(I)alamin adenosyltransferase: BcanWSM471_34190; cob(I)alamin adenosyltransferase: cobO.
1-(5'-Phosphoribosyl)-5-amino-4-imidazolecarboxamide <=> 5-Amino-4-imidazolecarboxyamide. 1-(5'-Phosphoribosyl)-5-amino-4-imidazolecarboxamide + Diphosphate <=> 5-Amino-4-imidazolecarboxyamide + 5-Phospho-alpha-D-ribose 1-diphosphate (R04378, EC 2.4.2.7). Catalysed by adenine phosphoribosyltransferase: BcanWSM471_11535.
Hypoxanthine <=> Adenine. Adenine + H2O <=> Hypoxanthine + Ammonia (R01244, EC 3.5.4.2). Catalysed by adenine deaminase: BcanWSM471_15140.
Dimethylallyl diphosphate <=> tRNA containing 6-isopentenyladenosine. Dimethylallyl diphosphate + tRNA adenine <=> Diphosphate + tRNA containing 6-isopentenyladenosine (R01122, EC 2.5.1.75). Catalysed by tRNA dimethylallyltransferase: miaA (BcanWSM471_28500).
alpha-D-Glucose <=> D-Fructose (R00878, EC 5.3.1.5). Catalysed by xylose isomerase: xylA (BcanWSM471_04510).
D-Fructose <=> D-Fructose 6-phosphate. ATP + D-Fructose <=> ADP + D-Fructose 6-phosphate (R00760, EC 2.7.1.4). Catalysed by fructokinase: BcanWSM471_15420.
D-Fructose 1-phosphate <=> Glycerone phosphate. D-Fructose 1-phosphate <=> Glycerone phosphate + D-Glyceraldehyde (R02568, EC 4.1.2.13). Catalysed by fructose-bisphosphate aldolase, class I: BcanWSM471_06405; fructose-bisphosphate aldolase, class II: fba.
D-Mannose <=> D-Mannose 6-phosphate. Protein N(pi)-phospho-L-histidine + D-Mannose <=> Protein histidine + D-Mannose 6-phosphate (R02630, EC 2.7.1.191). Catalysed by mannose PTS system EIIA component: BcanWSM471_04755.
alpha-D-Glucose <=> beta-D-Glucose (R01602, EC 5.1.3.3). Catalysed by aldose 1-epimerase: BcanWSM471_15320.
beta-D-Glucose <=> beta-D-Glucose 6-phosphate. ATP + beta-D-Glucose <=> ADP + beta-D-Glucose 6-phosphate (R01600, EC 2.7.1.2). Catalysed by glucokinase: glk.
CTP <=> CMP. CTP + H2O <=> CMP + Diphosphate (R00515, EC 3.6.1.9, 3.6.1.-). Catalysed by nucleoside triphosphate diphosphatase: mazG; nucleoside triphosphate pyrophosphatase: BcanWSM471_01185, BcanWSM471_34710.
CMP <=> Cytidine. CMP + H2O <=> Cytidine + Orthophosphate (R00511, EC 3.1.3.5). Catalysed by 5'-nucleotidase: BcanWSM471_12450; 5'/3'-nucleotidase: surE.
Uracil <=> Cytosine. Cytosine + H2O <=> Uracil + Ammonia (R00974, EC 3.5.4.1). Catalysed by cytosine/creatinine deaminase: BcanWSM471_16700; cytosine/creatinine deaminase: BcanWSM471_21385.
CDP <=> CMP. ATP + CMP <=> ADP + CDP (R00512, EC 2.7.4.25). Catalysed by CMP/dCMP kinase: cmk (BcanWSM471_00670).
dCTP <=> dUTP. dCTP + H2O <=> dUTP + Ammonia (R02325, EC 3.5.4.13). Catalysed by dCTP deaminase: BcanWSM471_35315.
dUDP <=> dUMP. ATP + dUMP <=> ADP + dUDP (R02098, EC 2.7.4.9). Catalysed by dTMP kinase: tmk.
L-Lysine <=> (3S)-3,6-Diaminohexanoate (R00461, EC 5.4.3.2). Catalysed by lysine 2,3-aminomutase: BcanWSM471_19295.
(S)-5-Amino-3-oxohexanoic acid <=> L-3-Aminobutyryl-CoA. (S)-5-Amino-3-oxohexanoic acid + Acetyl-CoA <=> L-3-Aminobutyryl-CoA + Acetoacetate (R10564, EC 2.3.1.247). Catalysed by 3-keto-5-aminohexanoate cleavage enzyme: BcanWSM471_24165.
D-Lysine <=> 6-Amino-2-oxohexanoate. D-Lysine + 2-Oxo acid <=> 6-Amino-2-oxohexanoate + D-Amino acid (R02851, EC 2.6.1.21). Catalysed by D-alanine transaminase: BcanWSM471_33360.
L-Serine <=> 5,10-Methylenetetrahydromethanopterin. L-Serine + 5,6,7,8-Tetrahydromethanopterin <=> 5,10-Methylenetetrahydromethanopterin + Glycine + H2O (R09099, EC 2.1.2.1). Catalysed by glycine hydroxymethyltransferase: BcanWSM471_22425.
D-Glycerate <=> 2-Hydroxy-3-oxopropanoate. D-Glycerate + NAD+ <=> 2-Hydroxy-3-oxopropanoate + NADH + H+ (R01745, EC 1.1.1.60). Catalysed by 2-hydroxy-3-oxopropionate reductase: BcanWSM471_15155.
D-Glycerate <=> 2-Hydroxy-3-oxopropanoate. D-Glycerate + NADP+ <=> 2-Hydroxy-3-oxopropanoate + NADPH + H+ (R01747, EC 1.1.1.60). Catalysed by 2-hydroxy-3-oxopropionate reductase: BcanWSM471_15155.
N-Acetyl-D-glucosamine <=> N-Acetyl-alpha-D-glucosamine 1-phosphate. N-Acetyl-D-glucosamine + ATP <=> N-Acetyl-alpha-D-glucosamine 1-phosphate + ADP (R08968, EC 2.7.1.162, 2.7.1.-). Catalysed by N-acetylmuramate 1-kinase: BcanWSM471_00585.
Chitobiose <=> N-Acetyl-D-glucosamine. Chitobiose + H2O <=> 2 N-Acetyl-D-glucosamine (R00022, EC 3.2.1.52). Catalysed by beta-N-acetylhexosaminidase: nagZ (BcanWSM471_21275), BcanWSM471_33475.
Uroporphyrinogen I <=> Coproporphyrinogen I. Uroporphyrinogen I <=> Coproporphyrinogen I + 4 CO2 (R04972, EC 4.1.1.37). Catalysed by uroporphyrinogen decarboxylase: hemE.
Heme <=> Heme O. Heme + H2O + trans,trans-Farnesyl diphosphate <=> Heme O + Diphosphate (R07411, EC 2.5.1.141). Catalysed by heme o synthase: BcanWSM471_05035.
Heme O <=> Heme A. Heme O + H2O + 2 Acceptor <=> Heme A + 2 Reduced acceptor (R07412, EC 1.17.99.9). Catalysed by heme a synthase: BcanWSM471_22195.
Hydroxyproline <=> L-1-Pyrroline-3-hydroxy-5-carboxylate. Hydroxyproline + NAD+ <=> L-1-Pyrroline-3-hydroxy-5-carboxylate + NADH + H+ (R03291, EC 1.5.1.2). Catalysed by pyrroline-5-carboxylate reductase: proC.
Hydroxyproline <=> L-1-Pyrroline-3-hydroxy-5-carboxylate. Hydroxyproline + NADP+ <=> L-1-Pyrroline-3-hydroxy-5-carboxylate + NADPH + H+ (R03293, EC 1.5.1.2). Catalysed by pyrroline-5-carboxylate reductase: proC.
alpha-D-Ribose 1-phosphate <=> D-Ribose 5-phosphate (R01057, EC 5.4.2.2, 5.4.2.7). Catalysed by phosphoglucomutase: pgm; phosphopentomutase: BcanWSM471_27860; phosphomannomutase / phosphoglucomutase: BcanWSM471_03415.
UMP <=> UTP. UTP + H2O <=> UMP + Diphosphate (R00662, EC 3.6.1.9, 3.6.1.-). Catalysed by nucleoside triphosphate diphosphatase: mazG; nucleoside triphosphate pyrophosphatase: BcanWSM471_01185, BcanWSM471_34710.
UMP <=> Uridine. UMP + H2O <=> Uridine + Orthophosphate (R00963, EC 3.1.3.5). Catalysed by 5'-nucleotidase: BcanWSM471_12450; 5'/3'-nucleotidase: surE.
UMP <=> Uracil. UMP + Diphosphate <=> Uracil + 5-Phospho-alpha-D-ribose 1-diphosphate (R00966, EC 2.4.2.9). Catalysed by uracil phosphoribosyltransferase: upp (BcanWSM471_29940), upp (BcanWSM471_31760).
Thiamin diphosphate <=> Thiamin triphosphate. Thiamin diphosphate + ADP <=> Thiamin triphosphate + AMP (R11319, EC 2.7.4.3). Catalysed by adenylate kinase: BcanWSM471_23805.
Inositol 1-phosphate <=> myo-Inositol. Inositol 1-phosphate + H2O <=> myo-Inositol + Orthophosphate (R01185, EC 3.1.3.25). Catalysed by myo-inositol-1(or 4)-monophosphatase: BcanWSM471_06390, BcanWSM471_33020.
myo-Inositol <=> 2,4,6/3,5-Pentahydroxycyclohexanone. myo-Inositol + NAD+ <=> 2,4,6/3,5-Pentahydroxycyclohexanone + NADH + H+ (R01183, EC 1.1.1.18). Catalysed by myo-inositol 2-dehydrogenase / D-chiro-inositol 1-dehydrogenase: iolG (BcanWSM471_16040).
2,4,6/3,5-Pentahydroxycyclohexanone <=> 3D-3,5/4-Trihydroxycyclohexane-1,2-dione. 2,4,6/3,5-Pentahydroxycyclohexanone <=> 3D-3,5/4-Trihydroxycyclohexane-1,2-dione + H2O (R02782, EC 4.2.1.44). Catalysed by inosose dehydratase: iolE (BcanWSM471_16050).
3D-3,5/4-Trihydroxycyclohexane-1,2-dione <=> 5-Deoxy-D-glucuronate. 3D-3,5/4-Trihydroxycyclohexane-1,2-dione + H2O <=> 5-Deoxy-D-glucuronate (R08603, EC 3.7.1.22). Catalysed by 3D-(3,5/4)-trihydroxycyclohexane-1,2-dione acylhydrolase (decyclizing): iolD (BcanWSM471_16045).
Menaquinone <=> Menaquinol. Menaquinone + H+ + NADH <=> Menaquinol + NAD+ (R02964, EC 1.6.5.2). Catalysed by NAD(P)H dehydrogenase (quinone): wrbA (BcanWSM471_33245).
4-Hydroxybenzoate <=> 3,4-Dihydroxybenzoate. 4-Hydroxybenzoate + Oxygen + NADPH + H+ <=> 3,4-Dihydroxybenzoate + NADP+ + H2O (R01298, EC 1.14.13.2). Catalysed by p-hydroxybenzoate 3-monooxygenase: pobA (BcanWSM471_05735), pobA (BcanWSM471_09820).
2-Polyprenyl-6-methoxyphenol <=> 2-Polyprenyl-6-methoxy-1,4-benzoquinone. 2-Polyprenyl-6-methoxyphenol + Oxygen <=> 2-Polyprenyl-6-methoxy-1,4-benzoquinone + H2O (R08773, EC 1.14.13.-). Catalysed by 2-octaprenyl-6-methoxyphenol hydroxylase: BcanWSM471_01350, BcanWSM471_20735.
2-Polyprenyl-6-methoxy-1,4-benzoquinone <=> 2-Polyprenyl-3-methyl-6-methoxy-1,4-benzoquinone. 2-Polyprenyl-6-methoxy-1,4-benzoquinone + S-Adenosyl-L-methionine <=> 2-Polyprenyl-3-methyl-6-methoxy-1,4-benzoquinone + S-Adenosyl-L-homocysteine (R08774). Catalysed by demethylmenaquinone methyltransferase / 2-methoxy-6-polyprenyl-1,4-benzoquinol methylase: ubiE.
Links Ubiquinol and Ubiquinone. 2 Ubiquinol + Oxygen + 4 H+ <=> 2 Ubiquinone + 2 H2O + 4 H+ (R11325, EC 7.1.1.7). Catalysed by cytochrome bd ubiquinol oxidase subunit I: BcanWSM471_35695; cytochrome bd ubiquinol oxidase subunit II: cydB (BcanWSM471_35700).
Links Ubiquinol and Ubiquinone. 2 Ubiquinol + Oxygen + 8 H+ <=> 2 Ubiquinone + 2 H2O + 8 H+ (R11335, EC 7.1.1.3). Catalysed by cytochrome o ubiquinol oxidase subunit II: cyoA (BcanWSM471_03150), BcanWSM471_12940; cytochrome o ubiquinol oxidase subunit I: cyoB (BcanWSM471_03145), cyoB (BcanWSM471_12945).
meso-2,6-Diaminoheptanedioate <=> UDP-N-acetylmuramoyl-L-alanyl-gamma-D-glutamyl-meso-2,6-diaminopimelate. ATP + UDP-N-acetylmuramoyl-L-alanyl-D-glutamate + meso-2,6-Diaminoheptanedioate <=> ADP + Orthophosphate + UDP-N-acetylmuramoyl-L-alanyl-gamma-D-glutamyl-meso-2,6-diaminopimelate (R02788, EC 6.3.2.13). Catalysed by UDP-N-acetylmuramoyl-L-alanyl-D-glutamate--2,6-diaminopimelate ligase: BcanWSM471_29070.
UDP-N-acetylmuramoyl-L-alanyl-gamma-D-glutamyl-meso-2,6-diaminopimelate <=> UDP-N-acetylmuramoyl-L-alanyl-D-glutamyl-6-carboxy-L-lysyl-D-alanyl-D-alanine. ATP + UDP-N-acetylmuramoyl-L-alanyl-gamma-D-glutamyl-meso-2,6-diaminopimelate + D-Alanyl-D-alanine <=> ADP + Orthophosphate + UDP-N-acetylmuramoyl-L-alanyl-D-glutamyl-6-carboxy-L-lysyl-D-alanyl-D-alanine (R04617, EC 6.3.2.10). Catalysed by UDP-N-acetylmuramoyl-tripeptide--D-alanyl-D-alanine ligase: BcanWSM471_29065.
UDP-N-acetylmuramoyl-L-alanyl-D-glutamyl-6-carboxy-L-lysyl-D-alanyl-D-alanine <=> Undecaprenyl-diphospho-N-acetylmuramoyl-L-alanyl-D-glutamyl-meso-2,6-diaminopimeloyl-D-alanyl-D-alanine. UDP-N-acetylmuramoyl-L-alanyl-D-glutamyl-6-carboxy-L-lysyl-D-alanyl-D-alanine + di-trans,poly-cis-Undecaprenyl phosphate <=> UMP + Undecaprenyl-diphospho-N-acetylmuramoyl-L-alanyl-D-glutamyl-meso-2,6-diaminopimeloyl-D-alanyl-D-alanine (R05630, EC 2.7.8.13). Catalysed by phospho-N-acetylmuramoyl-pentapeptide-transferase: mraY (BcanWSM471_29060).
Undecaprenyl-diphospho-N-acetylmuramoyl-L-alanyl-D-glutamyl-meso-2,6-diaminopimeloyl-D-alanyl-D-alanine <=> Undecaprenyl-diphospho-N-acetylmuramoyl-(N-acetylglucosamine)-L-alanyl-D-glutamyl-meso-2,6-diaminopimeloyl-D-alanyl-D-alanine. Undecaprenyl-diphospho-N-acetylmuramoyl-L-alanyl-D-glutamyl-meso-2,6-diaminopimeloyl-D-alanyl-D-alanine + UDP-N-acetyl-alpha-D-glucosamine <=> Undecaprenyl-diphospho-N-acetylmuramoyl-(N-acetylglucosamine)-L-alanyl-D-glutamyl-meso-2,6-diaminopimeloyl-D-alanyl-D-alanine + UDP (R05032, EC 2.4.1.227). Catalysed by UDP-N-acetylglucosamine--N-acetylmuramyl-(pentapeptide) pyrophosphoryl-undecaprenol N-acetylglucosamine transferase: murG (BcanWSM471_29045).
UDP-glucose <=> D-Glucose 1-phosphate. UDP-glucose + H2O <=> UMP + D-Glucose 1-phosphate (R00287, EC 3.6.1.9). Catalysed by nucleoside triphosphate diphosphatase: mazG.
Sucrose <=> D-Glucose + D-Fructose. Sucrose + H2O <=> D-Fructose + D-Glucose (R00801, EC 3.2.1.20). Catalysed by alpha-glucosidase: BcanWSM471_23210, BcanWSM471_36330.
UDP-glucose <=> alpha,alpha'-Trehalose 6-phosphate. UDP-glucose + alpha-D-Glucose 6-phosphate <=> UDP + alpha,alpha'-Trehalose 6-phosphate (R02737, EC 2.4.1.15). Catalysed by trehalose 6-phosphate synthase: BcanWSM471_02585, BcanWSM471_12675.
alpha,alpha'-Trehalose 6-phosphate <=> alpha,alpha-Trehalose. alpha,alpha'-Trehalose 6-phosphate + H2O <=> alpha,alpha-Trehalose + Orthophosphate (R02778, EC 3.1.3.12). Catalysed by trehalose 6-phosphate phosphatase: otsB (BcanWSM471_02580).
Cellobiose <=> D-Glucose. Cellobiose + H2O <=> 2 D-Glucose (R00306, EC 3.2.1.21). Catalysed by beta-glucosidase: BcanWSM471_27390.
Cellulose <=> Cellodextrin. Cellulose + H2O <=> Cellulose + Cellodextrin (R11307, EC 3.2.1.4). Catalysed by endoglucanase: BcanWSM471_00740, BcanWSM471_35080.
Cellodextrin <=> Cellobiose. Cellodextrin + (n-2) H2O <=> (n-2) D-Glucose + Cellobiose (R02887, EC 3.2.1.21). Catalysed by beta-glucosidase: BcanWSM471_27390.
Cellodextrin <=> Cellobiose (R11308, EC 3.2.1.4). Catalysed by endoglucanase: BcanWSM471_00740, BcanWSM471_35080.
beta-D-Glucoside <=> D-Glucose. beta-D-Glucoside + H2O <=> D-Glucose + ROH (R03527, EC 3.2.1.21). Catalysed by beta-glucosidase: BcanWSM471_27390.
D-Glucuronolactone <=> D-Glucarate. D-Glucuronolactone + NAD+ + 2 H2O <=> D-Glucarate + NADH + H+ (R02957, EC 1.2.1.3). Catalysed by aldehyde dehydrogenase (NAD+): BcanWSM471_08440, BcanWSM471_13460, BcanWSM471_16340, BcanWSM471_33415.
D-Glucarate <=> 5-Dehydro-4-deoxy-D-glucarate. D-Glucarate <=> 5-Dehydro-4-deoxy-D-glucarate + H2O (R02752, EC 4.2.1.40). Catalysed by glucarate dehydratase: gudD (BcanWSM471_26075).
5-Dehydro-4-deoxy-D-glucarate <=> 2,5-Dioxopentanoate. 5-Dehydro-4-deoxy-D-glucarate <=> 2,5-Dioxopentanoate + H2O + CO2 (R02279, EC 4.2.1.41). Catalysed by 5-dehydro-4-deoxyglucarate dehydratase: kdgD (BcanWSM471_26070).
2,5-Dioxopentanoate <=> 2-Oxoglutarate. 2,5-Dioxopentanoate + NAD+ + H2O <=> 2-Oxoglutarate + NADH + H+ (R11768, EC 1.2.1.-). Catalysed by alpha-ketoglutaric semialdehyde dehydrogenase: BcanWSM471_26080.
D-Glucarate <=> 2-Dehydro-3-deoxy-D-glucarate. D-Glucarate <=> 2-Dehydro-3-deoxy-D-glucarate + H2O (R08056, EC 4.2.1.40). Catalysed by glucarate dehydratase: gudD.
2-Dehydro-3-deoxy-L-arabinonate <=> 2,5-Dioxopentanoate. 2-Dehydro-3-deoxy-L-arabinonate <=> 2,5-Dioxopentanoate + H2O (R02278, EC 4.2.1.43). Catalysed by 2-keto-3-deoxy-L-arabinonate dehydratase: BcanWSM471_34955.
O-Succinyl-L-homoserine <=> L-Homocysteine. O-Succinyl-L-homoserine + Hydrogen sulfide <=> L-Homocysteine + Succinate (R01288, EC 2.5.1.-). Catalysed by O-succinylhomoserine sulfhydrylase: BcanWSM471_35320.
Indole-3-acetaldehyde <=> Indole-3-acetate. Indole-3-acetaldehyde + NAD+ + H2O <=> Indole-3-acetate + NADH + H+ (R02678, EC 1.2.1.3). Catalysed by aldehyde dehydrogenase (NAD+): BcanWSM471_08440, BcanWSM471_13460, BcanWSM471_16340, BcanWSM471_33415.
(Indol-3-yl)acetamide <=> Indole-3-acetate. (Indol-3-yl)acetamide + H2O <=> Indole-3-acetate + Ammonia (R03096, EC 3.5.1.4, 3.5.1.-). Catalysed by amidase: BcanWSM471_02690, BcanWSM471_02905, BcanWSM471_04700, BcanWSM471_05470, BcanWSM471_13870, BcanWSM471_16010, BcanWSM471_16820, BcanWSM471_29695, BcanWSM471_31995, BcanWSM471_35965; indoleacetamide hydrolase: iaaH (BcanWSM471_33335).
(Indol-3-yl)acetamide <=> 3-Indoleacetonitrile. (Indol-3-yl)acetamide <=> 3-Indoleacetonitrile + H2O (R04020, EC 4.2.1.84). Catalysed by nitrile hydratase subunit alpha: nthA (BcanWSM471_20240); nitrile hydratase subunit beta: nthB (BcanWSM471_20235).
3-Indoleacetonitrile <=> Indole-3-acetate. 3-Indoleacetonitrile + 2 H2O <=> Indole-3-acetate + Ammonia (R03093, EC 3.5.5.1). Catalysed by nitrilase: BcanWSM471_22980.
Benzoyl-CoA <=> Benzoate. ATP + Benzoate + CoA <=> AMP + Diphosphate + Benzoyl-CoA (R01422, EC 6.2.1.25). Catalysed by 4-hydroxybenzoate-CoA ligase: BcanWSM471_35440.
4-Hydroxybenzoyl-CoA <=> 4-Hydroxybenzoate. ATP + 4-Hydroxybenzoate + CoA <=> AMP + Diphosphate + 4-Hydroxybenzoyl-CoA (R01300, EC 6.2.1.27). Catalysed by 4-hydroxybenzoate-CoA ligase: BcanWSM471_35440.
4-Hydroxybenzoyl-CoA <=> 4-Hydroxybenzoate. 4-Hydroxybenzoyl-CoA + H2O <=> 4-Hydroxybenzoate + CoA (R01301, EC 3.1.2.23). Catalysed by 4-hydroxybenzoyl-CoA thioesterase: BcanWSM471_05685.
Phenylacetyl-CoA <=> Phenylacetic acid. Phenylacetyl-CoA + H2O <=> Phenylacetic acid + CoA (R09840, EC 3.1.2.-). Catalysed by acyl-CoA thioesterase: paaI (BcanWSM471_13790).
3-Oxoadipate <=> 2-Maleylacetate. 3-Oxoadipate + NAD+ <=> 2-Maleylacetate + NADH + H+ (R02988, EC 1.3.1.32). Catalysed by maleylacetate reductase: BcanWSM471_15765, BcanWSM471_35855.
3-Oxoadipate <=> 2-Maleylacetate. 3-Oxoadipate + NADP+ <=> 2-Maleylacetate + NADPH + H+ (R02989, EC 1.3.1.32). Catalysed by maleylacetate reductase: BcanWSM471_15765, BcanWSM471_35855.
L-Formylkynurenine <=> Formylanthranilate. L-Formylkynurenine + H2O <=> Formylanthranilate + L-Alanine (R03936, EC 3.7.1.3). Catalysed by kynureninase: kynU.
Formylanthranilate <=> Anthranilate. Formylanthranilate + H2O <=> Formate + Anthranilate (R00988, EC 3.5.1.9). Catalysed by arylformamidase: BcanWSM471_18095.
Anthranilate <=> L-Kynurenine. L-Kynurenine + H2O <=> Anthranilate + L-Alanine (R00987, EC 3.7.1.3). Catalysed by kynureninase: kynU.
3-Hydroxyanthranilate <=> Cinnavalininate. 2 3-Hydroxyanthranilate + 4 Oxygen <=> Cinnavalininate + 2 Superoxide + 2 Hydrogen peroxide + 2 H+ (R02670, EC 1.11.1.21). Catalysed by catalase-peroxidase: katG.
Nicotinate D-ribonucleotide <=> Nicotinate. Nicotinate D-ribonucleotide + Diphosphate + ADP + Orthophosphate <=> Nicotinate + 5-Phospho-alpha-D-ribose 1-diphosphate + ATP + H2O + H+ (R01724, EC 6.3.4.21). Catalysed by nicotinate phosphoribosyltransferase: pncB (BcanWSM471_09795).
Nicotinate <=> Nicotinamide. Nicotinamide + H2O <=> Nicotinate + Ammonia (R01268, EC 3.5.1.19). Catalysed by nicotinamidase/pyrazinamidase: pncA (BcanWSM471_00985), pncA (BcanWSM471_20560).
Nicotinate D-ribonucleotide <=> Deamino-NAD+. Deamino-NAD+ + H2O <=> AMP + Nicotinate D-ribonucleotide (R03004, EC 3.6.1.22, 3.6.1.9). Catalysed by NAD+ diphosphatase: nudC (BcanWSM471_03430); nucleoside triphosphate diphosphatase: mazG.
Nicotinate D-ribonucleotide <=> Nicotinate D-ribonucleoside. Nicotinate D-ribonucleotide + H2O <=> Nicotinate D-ribonucleoside + Orthophosphate (R03346, EC 3.1.3.5). Catalysed by 5'-nucleotidase: BcanWSM471_12450; 5'/3'-nucleotidase: surE.
NAD+ <=> NADP+. ATP + NAD+ <=> ADP + NADP+ (R00104, EC 2.7.1.23). Catalysed by NAD+ kinase: BcanWSM471_24385.
NAD+ <=> Nicotinamide. NAD+ + Histone N6-acetyl-L-lysine + H2O <=> Nicotinamide + Histone-L-lysine + O-Acetyl-ADP-ribose + H+ (R10633, EC 2.3.1.286). Catalysed by NAD-dependent protein deacetylase/lipoamidase: BcanWSM471_19775.
NAD+ <=> Nicotinamide. NAD+ + Protein N6-acetyl-L-lysine + H2O <=> Nicotinamide + Protein lysine + O-Acetyl-ADP-ribose + H+ (R10634, EC 2.3.1.286). Catalysed by NAD-dependent protein deacetylase/lipoamidase: BcanWSM471_19775.
NAD+ <=> NADP+. NADPH + NAD+ + H+ <=> NADP+ + NADH + H+ (R13176, EC 7.1.1.1). Catalysed by proton-translocating NAD(P)+ transhydrogenase subunit alpha: BcanWSM471_31085, BcanWSM471_31090; proton-translocating NAD(P)+ transhydrogenase subunit beta: BcanWSM471_31080.
dGDP <=> dGTP. dGTP + Pyruvate <=> dGDP + Phosphoenolpyruvate (R01858, EC 2.7.1.40). Catalysed by pyruvate kinase: pyk.
dGDP <=> dGMP. ATP + dGMP <=> ADP + dGDP (R02090, EC 2.7.4.8). Catalysed by guanylate kinase: gmk.
dCDP <=> dCMP. ATP + dCMP <=> ADP + dCDP (R01665, EC 2.7.4.25). Catalysed by CMP/dCMP kinase: cmk.
L-Alanine <=> Pyruvate. L-Alanine + NAD+ + H2O <=> Pyruvate + Ammonia + NADH + H+ (R00396, EC 1.4.1.1). Catalysed by alanine dehydrogenase: ald (BcanWSM471_08120), ald (BcanWSM471_15220).
L-Alanine <=> D-Alanine (R00401, EC 5.1.1.1). Catalysed by alanine racemase: alr (BcanWSM471_17650).
2,3-Dihydroxytoluene <=> 2-Hydroxy-6-keto-2,4-heptadienoate. 2,3-Dihydroxytoluene + Oxygen <=> 2-Hydroxy-6-keto-2,4-heptadienoate (R04089, EC 1.13.11.2). Catalysed by catechol 2,3-dioxygenase: BcanWSM471_31955, BcanWSM471_35740.
Formate <=> CO2. Formate + NAD+ <=> H+ + CO2 + NADH (R00519, EC 1.17.1.9). Catalysed by formate dehydrogenase major subunit: fdhF (BcanWSM471_09750), fdhF (BcanWSM471_14975); formate dehydrogenase iron-sulfur subunit: BcanWSM471_14980; formate dehydrogenase subunit delta: BcanWSM471_14965; formate dehydrogenase subunit gamma: BcanWSM471_14985; formate dehydrogenase beta subunit: BcanWSM471_09745.
Formyl-CoA <=> Oxalyl-CoA. Oxalyl-CoA <=> Formyl-CoA + CO2 (R01908, EC 4.1.1.8). Catalysed by oxalyl-CoA decarboxylase: oxc (BcanWSM471_15115).
Formyl-CoA + Oxalate <=> Oxalyl-CoA + Formate. Formyl-CoA + Oxalate <=> Formate + Oxalyl-CoA (R07290, EC 2.8.3.16). Catalysed by formyl-CoA transferase: frc (BcanWSM471_15110).
4-Guanidinobutanamide <=> 4-Guanidinobutanoate. 4-Guanidinobutanamide + H2O <=> 4-Guanidinobutanoate + Ammonia (R03180, EC 3.5.1.4). Catalysed by amidase: BcanWSM471_02690, BcanWSM471_02905, BcanWSM471_04700, BcanWSM471_05470, BcanWSM471_13870, BcanWSM471_16010, BcanWSM471_16820, BcanWSM471_29695, BcanWSM471_31995, BcanWSM471_35965.
D-Arginine <=> 5-Guanidino-2-oxopentanoate. D-Arginine + 2-Oxo acid <=> 5-Guanidino-2-oxopentanoate + D-Amino acid (R02924, EC 2.6.1.21). Catalysed by D-alanine transaminase: BcanWSM471_33360.
L-Arginine <=> Octopine. Octopine + H2O + Acceptor <=> L-Arginine + Pyruvate + Reduced acceptor (R12707). Catalysed by octopine oxidase subunit A: BcanWSM471_31390; octopine oxidase subunit B: BcanWSM471_31400.
Indole <=> L-Tryptophan. L-Serine + Indole <=> L-Tryptophan + H2O (R00674, EC 4.2.1.20). Catalysed by tryptophan synthase alpha chain: trpA; tryptophan synthase beta chain: trpB.
3-Dehydroshikimate <=> Shikimate. Shikimate + NAD+ <=> 3-Dehydroshikimate + NADH + H+ (R06847, EC 1.1.1.24). Catalysed by quinate/shikimate dehydrogenase (NAD+): BcanWSM471_35530.
Pyridoxal phosphate <=> Pyridoxamine phosphate. Pyridoxamine phosphate + H2O + Oxygen <=> Pyridoxal phosphate + Ammonia + Hydrogen peroxide (R00277, EC 1.4.3.5). Catalysed by pyridoxamine 5'-phosphate oxidase: pdxH.
Pyridoxamine phosphate <=> Pyridoxamine. ATP + Pyridoxamine <=> ADP + Pyridoxamine phosphate (R02493, EC 2.7.1.35). Catalysed by pyridoxine kinase: pdxY.

The pathway described above: Metabolic pathways - Bradyrhizobium canariense
KEGG pathway bcan01100
